# Phospholipid Biosynthesis CL(12:0/14:0/20:0/24:1(9Z)) (PW757806)

Organism: Escherichia coli
Category: Metabolic

## Summary
Phospholipids are membrane components in E. coli. The major phospholipids of E. coli are phosphatidylethanolamine, phosphatidylglycerol and cardiolipin. All phospholipids contain sn-glycerol-3-phosphate esterified with fatty acids at the sn-1 and sn-2 positions. The reaction starts from a glycerone phosphate (dihydroxyacetone phosphate) produced in glycolysis. The glycerone phosphate is transformed to a sn-glycerol 3-phosphate (glycerol 3 phosphate) by NADPH driven glycerol-3-phosphate dehydrogenase. Sn-glycerol 3-phosphate is transformed to a 1-acyl-sn-glycerol 3-phosphate(1-oleyl-2-lyso-phosphatidate , 1-palmitoylglycerol 3-phosphate , 1-stearoyl-sn-glycerol 3-phosphate). This can be achieve by a sn-glycerol-3-phosphate 1-0-acyltransferase that interacts either with a long-chain acyl-CoA or with an acyl-[acp]. The 1-acyl-sn-glycerol 3-phosphate is transformed into a 1,2-diacyl-sn-glycerol 3-phosphate through a 1-acylglycerol-3-phosphate O-acyltransferase. This compound is then converted into a CPD-diacylglycerol through a CTP (phosphatidate cytididyltransferase. CPD-diacylglycerol can be transformed either to a L-1-phosphatidylserine or a L-1-phosphatidylglycerol-phosphate through a phosphatidylserine synthase or a phosphatidylglycerophosphate synthase respectively. The L-1-phosphatidylserine transforms into L-1-phosphatidylethanolamine through a phosphatidylserine decarboxylase, o the other hand L-1-phosphatidylglycerol-phosphate gets transformed into a L-1-phosphatidyl-glycerol through a phosphatidylglycerophosphatase. These 2 products combines produce a cardiolipin and a ethanolamine. The L-1 phosphatidyl-glycerol can also interact with cardiolipin synthase resulting in a glycerol and a cardiolipin.

## References
PMID 26443744